AGORA2 Staphylococcus aureus M1034: Pyrimidine synthesis
Organism: Staphylococcus aureus M1034
23 reactions and 14 genes.

reaction | equation | compartment | EC | gene rule | PMID
Carbamoyl-Phosphate Synthase (Glutamine-Hydrolysing) | 2 ATP + L-glutamine + H2O + Bicarbonate → 2 ADP + Carbamoyl phosphate + L-glutamate + 2 H+ + phosphate | cytosol | 6.3.5.5 | 1169259.3.1892_1.peg or 1169259.3.1893_4.peg | -
aspartate carbamoyltransferase | L-aspartate + Carbamoyl phosphate → N-Carbamoyl-L-aspartate + H+ + phosphate | cytosol | 2.1.3.2 | 1169259.3.1895_5.peg | -
Dihydroorotase | (S)-dihydroorotate + H2O ⇌ N-Carbamoyl-L-aspartate + H+ | cytosol | 3.5.2.3 | 1169259.3.1894_6.peg | -
CTP Synthase (Glutamine) | ATP + L-glutamine + H2O + UTP → ADP + CTP + L-glutamate + 2 H+ + phosphate | cytosol | 6.3.4.2 | 1169259.3.874_19.peg | -
dihydoorotic acid dehydrogenase (quinone8) | (S)-dihydroorotate + Ubiquinone-8 → Orotate + Ubiquinol-8 | cytosol | 1.3.5.2 | 1169259.3.427_12.peg | -
Orotidine-5-phosphate pyrophosphate phosphoribosyltransferase | Orotate + 5-Phospho-alpha-D-ribose 1-diphosphate → Orotidine 5-phosphate + Diphosphate | cytosol | 2.4.2.10 | 1169259.3.1890_13.peg | -
Orotidine-5-Phosphate Decarboxylase | H+ + Orotidine 5-phosphate → CO2 + UMP | cytosol | 4.1.1.23 | 1169259.3.1891_14.peg | -
dihydroorotic acid (menaquinone-8) | (S)-dihydroorotate + Menaquinone 8 → Menaquinol 8 + Orotate | cytosol | 1.3.5.2 | 1169259.3.427_12.peg | -
Uridine Kinase (ATP:Uridine) | ATP + Uridine → ADP + H+ + UMP | cytosol | 2.7.1.213, 2.7.1.48 | WUS_RS11095 | -
cytidine kinase (dCTP:Cytidine) | Cytidine + dCTP → CMP + dCDP + H+ | cytosol | 2.7.1.48 | WUS_RS11095 | -
cytidine kinase (dUTP:Cytidine) | Cytidine + dUTP → CMP + dUDP + H+ | cytosol | 2.7.1.48 | WUS_RS11095 | -
cytidine kinase (dATP:Cytidine) | Cytidine + dATP → CMP + dADP + H+ | cytosol | 2.7.1.48 | WUS_RS11095 | -
cytidine kinase (dGTP:Cytidine) | Cytidine + dGTP → CMP + dGDP + H+ | cytosol | 2.7.1.48 | WUS_RS11095 | -
cytidine kinase (dTTP:Cytidine) | Cytidine + dTTP → CMP + dTDP + H+ | cytosol | 2.7.1.48 | WUS_RS11095 | -
uridine kinase (GTP:Uridine) | GTP + Uridine → GDP + H+ + UMP | cytosol | 2.7.1.48 | WUS_RS11095 | -
uridine kinase (ITP:Uridine) | ITP(3-) + Uridine → H+ + IDP(3-) + UMP | cytosol | 2.7.1.48 | WUS_RS11095 | -
uridine kinase (UTP:Uridine) | Uridine + UTP → H+ + UDP + UMP | cytosol | 2.7.1.48 | WUS_RS11095 | -
uridine kinase (dCTP:Uridine) | dCTP + Uridine → dCDP + H+ + UMP | cytosol | 2.7.1.48 | WUS_RS11095 | -
uridine kinase (dUTP:Uridine) | dUTP + Uridine → dUDP + H+ + UMP | cytosol | 2.7.1.48 | WUS_RS11095 | -
uridine kinase (dATP:Uridine) | dATP + Uridine → dADP + H+ + UMP | cytosol | 2.7.1.48 | WUS_RS11095 | -
uridine kinase (dGTP:Uridine) | dGTP + Uridine → dGDP + H+ + UMP | cytosol | 2.7.1.48 | WUS_RS11095 | -
uridine kinase (dTTP:Uridine) | dTTP + Uridine → dTDP + H+ + UMP | cytosol | 2.7.1.48 | WUS_RS11095 | -
yUMP synthetase | alpha-D-Ribose 5-phosphate + uracil ⇌ H2O + Pseudouridine 5-phosphate | cytosol | 4.2.1.70 | (WUS_RS13160 and WUS_RS07945) or (WUS_RS13525 and unknown genes and WUS_RS10420 and WUS_RS11675) | -

Genes: 1169259.3.1895_5.peg, 1169259.3.1892_1.peg, 1169259.3.1893_4.peg, 1169259.3.874_19.peg, 1169259.3.427_12.peg, 1169259.3.1894_6.peg, 1169259.3.1891_14.peg, 1169259.3.1890_13.peg, WUS_RS11095, WUS_RS13160, WUS_RS07945, WUS_RS13525, WUS_RS10420, WUS_RS11675